One subsystem of 536232.3 (emmamglass/PATHGENN), a genome-scale metabolic model of Clostridium botulinum A2 str. Kyoto: 6 reactions and 4 genes.
The model file names no subsystems; reactions are grouped by the subsystem or pathway that their identifiers have in BiGG, VMH, KEGG or MetaCyc, so a group may be only a fragment of its pathway.
The model names genes by KEGG entries, such as cby:CLM_1123. These are probably homologs, not this organism's own genes.

1. Chloroacetic acid halidohydrolase, EC 3.8.1.2, 3.8.1.3
   Chloroacetic acid + H2O ⇌ H+ + Cl- + Glycolate  (cytosol)
   Genes: cby:CLM_1123 or cby:CLM_1179 or lte:JMUB4039_1717

2. 4-carboxymethylenebut-2-en-4-olide lactonohydrolase, EC 3.1.1.45
   trans-4-Carboxymethylenebut-2-en-4-olide + H2O ⇌ Maleylacetate + H+  (cytosol)
   Genes: llu:AKJ09_01258

3. 4-Carboxymethylenebut-2-en-4-olide lactonohydrolase, EC 3.1.1.45
   4-Carboxymethylenebut-2-en-4-olide + H2O ⇌ H+ + Maleylacetate  (cytosol)
   Genes: llu:AKJ09_01258

4. 4-carboxymethylenebut-2-en-4-olide lactonohydrolase, EC 3.1.1.45
   2,5-Dichloro-carboxymethylenebut-2-en-4-olide + H2O → 2,5-Dichloro-4-oxohex-2-enedioate + H+  (cytosol)
   Genes: llu:AKJ09_01258

5. 2,3,5-trichlorodienelactone lactonohydrolase, EC 3.1.1.45
   2,3,5-Trichlorodienelactone + H2O → 2,3,5-Trichloromaleylacetate + H+  (cytosol)
   Genes: llu:AKJ09_01258

6. Protoanemonin lactonohydrolase, EC 3.1.1.45
   Protoanemonin + H2O ⇌ cis-Acetylacrylate + H+  (cytosol)
   Genes: llu:AKJ09_01258

Genes: cby:CLM_1123, cby:CLM_1179, lte:JMUB4039_1717, llu:AKJ09_01258

Subsystem: Chlorocyclohexane and chlorobenzene degradation